Results_151012_glucose_0.25_iMM904_NADcorrected_1127_FTHFLm_YPD (tlawrence3/Tasmanian-Devil): Citric Acid Cycle
Organism: Saccharomyces cerevisiae S288C
7 reactions and 10 genes.
The model file names no subsystems; reactions are grouped by the subsystem or pathway that their identifiers have in BiGG, VMH, KEGG or MetaCyc, so a group may be only a fragment of its pathway.

1. Citrate synthase, EC 2.3.3.1, 2.3.3.16, 2.3.3.3
   Acetyl_CoA + H2O + Oxaloacetate => Citrate + Coenzyme_A + H  (mitochondrion)
   Genes: CIT1 [YNR001C] or CIT3 [YPR001W]

2. Aconitate hydratase, EC 4.2.1.3
   Citrate <=> Isocitrate  (mitochondrion)
   Genes: ACO1 [YLR304C] or ACO2 [YJL200C]

3. Isocitrate dehydrogenase  NADP, EC 1.1.1.42
   Isocitrate + Nicotinamide adenine dinucleotide phosphate => 2_Oxoglutarate + CO2 + Nicotinamide adenine dinucleotide phosphate reduced  (mitochondrion)
   Genes: IDP1 [YDL066W]

4. Succinate  CoA ligase  ADP forming, EC 6.2.1.5
   ATP + Coenzyme_A + Succinate <=> ADP + Phosphate + Succinyl_CoA  (mitochondrion)
   Genes: LSC2 [YGR244C] and LSC1 [YOR142W]

5. Fumarase, EC 4.2.1.2
   Fumarate + H2O <=> L_Malate  (cytosol)
   Genes: FUM1 [YPL262W]

6. Malate dehydrogenase, EC 1.1.1.299, 1.1.1.37
   L_Malate + Nicotinamide adenine dinucleotide <=> H + Nicotinamide adenine dinucleotide reduced + Oxaloacetate  (cytosol)
   Genes: MDH2 [YOL126C]

7. R_ICDHy
   Isocitrate + Nicotinamide adenine dinucleotide phosphate => 2_Oxoglutarate + CO2 + Nicotinamide adenine dinucleotide phosphate reduced  (cytosol)
   Genes: IDP2 [YLR174W]

Genes: ACO1, ACO2, CIT1, CIT3, FUM1, IDP2, IDP1, MDH2, LSC2, LSC1